One subsystem of AGORA2 Staphylococcus aureus subsp aureus H19, a genome-scale metabolic model of Staphylococcus aureus subsp aureus H19, version 2.01: 161 reactions and 21 genes (part 1 of 2).

- 14-methyl-hexa-decanoyl-ACP + Coenzyme A <-> acyl carrier protein + fa12coa,Anteiso-C17:0 CoA Anteisoheptadecanoyl-CoA in the cytosol. 14-methyl-hexa-decanoyl-ACP[acyl-carrier-protein] transferase (EC 2.3.1.180), encoded by SAUG_RS14170.
- 2-methylbutanoyl-CoA(4-) + acyl carrier protein <-> 2-methylbutanoyl-ACP,2-methylbutyryl-ACP + Coenzyme A in the cytosol. 2-methylbutanoyl-CoA[acyl-carrier-protein] transferase (EC 2.3.1.180), encoded by SAUG_RS14170.
- 12-methyl-tetra-decanoyl-ACP + Coenzyme A <-> acyl carrier protein + fa4coa,Anteiso-C15:0 CoA Anteisopentadecanoyl-CoA in the cytosol. 12-methyl-tetra-decanoyl-ACP[acyl-carrier-protein] transferase (EC 2.3.1.180), encoded by SAUG_RS14170.
- acyl carrier protein + isobutyryl-CoA(4-) <-> 2-methylpropionyl-ACP,isobutyryl-ACP + Coenzyme A in the cytosol. 2-methylpropionyl-CoA[acyl-carrier-protein] transferase (EC 2.3.1.180), encoded by SAUG_RS14170.
- 14-methyl-pentadecanoyl-ACP + Coenzyme A <-> acyl carrier protein + fa6coa,Iso-C16:0 CoA Isohexadecanoyl-CoA in the cytosol. 14-methyl-pentadecanoyl-ACP[acyl-carrier-protein] transferase (EC 2.3.1.180), encoded by SAUG_RS14170.
- 15-methyl-hexa-decanoyl-ACP + Coenzyme A <-> acyl carrier protein + fa11coa, Iso-C17:0 CoA Isoheptadecanoyl-CoA in the cytosol. 15-methyl-hexa-decanoyl-ACP[acyl-carrier-protein] transferase (EC 2.3.1.180), encoded by SAUG_RS14170.
- 13-methyl-tetra-decanoyl-ACP + Coenzyme A <-> acyl carrier protein + fa3coa,Iso-C15:0 CoA Isopentadecanoyl-CoA in the cytosol. 13-methyl-tetra-decanoyl-ACP[acyl-carrier-protein] transferase (EC 2.3.1.180), encoded by SAUG_RS14170.
- 12-methyl-tridecanoyl-ACP + Coenzyme A <-> acyl carrier protein + fa1coa,Iso-C14:0 CoA Isotetradecanoyl-CoA in the cytosol. 12-methyl-tridecanoyl-ACP[acyl-carrier-protein] transferase (EC 2.3.1.180), encoded by SAUG_RS14170.
- acyl carrier protein + Isovaleryl-CoA <-> 3-methylbutanoyl-ACP,isovaleryl-ACP + Coenzyme A in the cytosol. 3-methylbutanoyl-CoA[acyl-carrier-protein] transferase (EC 2.3.1.180), encoded by SAUG_RS14170.
- Coenzyme A + Palmitoyl-ACP (n-C16:0ACP) <-> acyl carrier protein + Palmitoyl-CoA (n-C16:0CoA) in the cytosol. hexadecanoyl-ACP[acyl-carrier-protein] transferase (EC 2.3.1.180), encoded by SAUG_RS14170.
- Coenzyme A + Octadecanoyl-ACP (n-C18:0ACP) <-> acyl carrier protein + Stearoyl-CoA (n-C18:0CoA) in the cytosol. stearyl-ACP[acyl-carrier-protein] transferase (EC 2.3.1.180), encoded by SAUG_RS14170.
- Coenzyme A + Myristoyl-ACP (n-C14:0ACP) <-> acyl carrier protein + Tetradecanoyl-CoA (n-C14:0CoA) in the cytosol. tetradecanoyl-ACP[acyl-carrier-protein] transferase (EC 2.3.1.180), encoded by SAUG_RS14170.
- 1-tetradecanoyl-sn-glycerol 3-phosphate + Tetradecanoyl-CoA (n-C14:0CoA) -> Coenzyme A + 1,2-ditetradecanoyl-sn-glycerol 3-phosphate in the cytosol. myristoyl-1-acylglycerol-3-phosphate O-acyltransferase (EC 2.3.1.51), encoded by SAUG_RS16875.
- CTP + proton + 1,2-ditetradecanoyl-sn-glycerol 3-phosphate -> CDP-1,2-ditetradecanoylglycerol + Diphosphate in the cytosol. CDP-diacylglycerol synthetase (n-C14:0) (EC 2.7.7.41), encoded by SAUG_RS14360.
- CDP-1,2-ditetradecanoylglycerol + Glycerol 3-phosphate -> CMP + proton + Phosphatidylglycerophosphate (ditetradecanoyl, n-C14:0) in the cytosol. Phosphatidylglycerol synthase (n-C14:0) (EC 2.7.8.5), encoded by SAUG_RS14470.
- 1-octadecanoyl-sn-glycerol 3-phosphate + Stearoyl-CoA (n-C18:0CoA) -> Coenzyme A + 1,2-dioctadecanoyl-sn-glycerol 3-phosphate in the cytosol. stearoyl-1-acylglycerol-3-phosphate O-acyltransferase (EC 2.3.1.51), encoded by SAUG_RS16875.
- CTP + proton + 1,2-dioctadecanoyl-sn-glycerol 3-phosphate -> CDP-1,2-dioctadecanoylglycerol + Diphosphate in the cytosol. CDP-diacylglycerol synthetase (n-C18:0) (EC 2.7.7.41), encoded by SAUG_RS14360.
- CDP-1,2-dioctadecanoylglycerol + Glycerol 3-phosphate -> CMP + proton + Phosphatidylglycerophosphate (dioctadecanoyl, n-C18:0) in the cytosol. Phosphatidylglycerol synthase (n-C18:0) (EC 2.7.8.5), encoded by SAUG_RS14470.
- Water + Phosphatidylglycerophosphate (dioctadecanoyl, n-C18:0) -> Phosphatidylglycerol (dioctadecanoyl, n-C18:0) + hydrogenphosphate in the cytosol. phosphatidylglycerol phosphate phosphatase (n-C18:0) (EC 3.1.3.27), no gene assigned.
- 2 Phosphatidylglycerol (dioctadecanoyl, n-C18:0) <-> cardiolipin (tetraoctadecanoyl, n-C18:0) + Glycerol in the cytosol. stearoyl-cardiolipin synthase (EC 2.7.8.-), encoded by SAUG_RS14690 or SAUG_RS19380.
- 2 Phosphatidylglycerol (ditetradecanoyl, n-C14:0) <-> cardiolipin (tetratetradecanoyl, n-C14:0) + Glycerol in the cytosol. myristoyl-cardiolipin synthase (EC 2.7.8.-), encoded by SAUG_RS14690 or SAUG_RS19380.
- 2 Phosphatidylglycerol (dihexadecanoyl, n-C16:0) <-> cardiolipin (tetrahexadecanoyl, n-C16:0) + Glycerol in the cytosol. palmitoyl-cardiolipin synthase (EC 2.7.8.-), encoded by SAUG_RS19380 or SAUG_RS14690.
- 2 Phosphatidylglycerol (12-methyl-tetradecanoyl, anteiso-C15) <-> cardiolipin (12-methyl-tetradecanoyl, anteiso-C15) + Glycerol in the cytosol. anteisopentadecanoyl-cardiolipin synthase (EC 2.7.8.-), encoded by SAUG_RS14690 or SAUG_RS19380.
- 2 Phosphatidylglycerol (14-methyl-hexadecanoyl, anteiso-C17) <-> cardiolipin (14-methyl-hexadecanoyl, anteiso-C17) + Glycerol in the cytosol. anteisoheptadecanoyl-cardiolipin synthase (EC 2.7.8.-), encoded by SAUG_RS14690 or SAUG_RS19380.
- 2 Phosphatidylglycerol (12-methyltridecanoyl, iso-C14) <-> cardiolipin (12-methyl-tridecanoyl, iso-C14) + Glycerol in the cytosol. isotetradecanoyl-cardiolipin synthase (EC 2.7.8.-), encoded by SAUG_RS19380 or SAUG_RS14690.
- 2 Phosphatidylglycerol (13-methyltetradecanoyl, iso-C15) <-> cardiolipin (13-methyl-tetradecanoyl, iso-C15) + Glycerol in the cytosol. isopentadecanoyl-cardiolipin synthase (EC 2.7.8.-), encoded by SAUG_RS19380 or SAUG_RS14690.
- 2 Phosphatidylglycerol (14-methylpentadecanoyl, iso-C16) <-> cardiolipin (14-methyl-pentadecanoyl, iso-C16) + Glycerol in the cytosol. isohexadecanoyl-cardiolipin synthase (EC 2.7.8.-), encoded by SAUG_RS19380 or SAUG_RS14690.
- 2 Phosphatidylglycerol (15-methyl-hexadecanoyl, iso-C17) <-> cardiolipin (15-methyl-hexadecanoyl, iso-C17) + Glycerol in the cytosol. isoheptadecanoyl-cardiolipin synthase (EC 2.7.8.-), encoded by SAUG_RS14690 or SAUG_RS19380.
- ATP + Glycerol -> ADP + Glycerol 3-phosphate + proton in the cytosol. Glycerol Kinase (EC 2.7.1.30), encoded by SAUG_RS14550.
- Dodecanoyl-ACP (n-C12:0ACP) + Glycerol 3-phosphate -> 1-acyl-sn-glycerol 3-phosphate(2-) + acyl carrier protein in the cytosol. glycerol-3-phosphate acyltransferase (C12:0) (EC 2.3.1.15), encoded by SAUG_RS14165 and SAUG_RS14850.
- 1-acyl-sn-glycerol 3-phosphate(2-) + Dodecanoyl-ACP (n-C12:0ACP) -> acyl carrier protein + 1,2-didodecanoyl-sn-glycerol 3-phosphate in the cytosol. 1-tetradecanoyl-sn-glycerol 3-phosphate O-acyltransferase (n-C12:0) (EC 2.3.1.51), encoded by SAUG_RS16875.
- CTP + proton + 1,2-didodecanoyl-sn-glycerol 3-phosphate -> CDP-1,2-didodecanoylglycerol + Diphosphate in the cytosol. CDP-diacylglycerol synthetase (n-C12:0) (EC 2.7.7.41), encoded by SAUG_RS14360.
- CDP-1,2-didodecanoylglycerol + Glycerol 3-phosphate -> CMP + proton + Phosphatidylglycerophosphate (didodecanoyl, n-C12:0) in the cytosol. Phosphatidylglycerol synthase (n-C12:0) (EC 2.7.8.5), encoded by SAUG_RS14470.
- 1-acyl-sn-glycerol 3-phosphate(2-) + Water -> laurate + Glycerol 3-phosphate + proton in the cytosol. Lysophospholipase L1 (2-acylglycerophosphotidate, n-C12:0) (EC 3.1.1.5), encoded by SAUG_RS14560 or SAUG_RS17070.
- Glycerol 3-phosphate + Myristoyl-ACP (n-C14:0ACP) -> 1-tetradecanoyl-sn-glycerol 3-phosphate + acyl carrier protein in the cytosol. glycerol-3-phosphate acyltransferase (C14:0) (EC 2.3.1.15), encoded by SAUG_RS14165 and SAUG_RS14850.
- 1-tetradecanoyl-sn-glycerol 3-phosphate + Myristoyl-ACP (n-C14:0ACP) -> acyl carrier protein + 1,2-ditetradecanoyl-sn-glycerol 3-phosphate in the cytosol. 1-tetradecanoyl-sn-glycerol 3-phosphate O-acyltransferase (n-C14:0) (EC 2.3.1.51), encoded by SAUG_RS16875.
- 1-tetradecanoyl-sn-glycerol 3-phosphate + Water -> Glycerol 3-phosphate + proton + tetradecanoate (n-C14:0) in the cytosol. Lysophospholipase L1 (2-acylglycerophosphotidate, n-C14:0) (EC 3.1.1.5), encoded by SAUG_RS14560 or SAUG_RS17070.
- Glycerol 3-phosphate + cis-tetradec-7-enoyl-[acyl-carrier protein] (n-C14:1) -> 1-tetradec-7-enoyl-sn-glycerol 3-phosphate + acyl carrier protein in the cytosol. glycerol-3-phosphate acyltransferase (C14:1) (EC 2.3.1.15), encoded by SAUG_RS14165 and SAUG_RS14850.
- 1-tetradec-7-enoyl-sn-glycerol 3-phosphate + cis-tetradec-7-enoyl-[acyl-carrier protein] (n-C14:1) -> acyl carrier protein + 1,2-ditetradec-7-enoyl-sn-glycerol 3-phosphate in the cytosol. 1-tetradec-7-enoyl-sn-glycerol 3-phosphate O-acyltransferase (n-C14:1) (EC 2.3.1.51), encoded by SAUG_RS16875.
- CTP + proton + 1,2-ditetradec-7-enoyl-sn-glycerol 3-phosphate -> CDP-1,2-ditetradec-7-enoylglycerol + Diphosphate in the cytosol. CDP-diacylglycerol synthetase (n-C14:1) (EC 2.7.7.41), encoded by SAUG_RS14360.
- CDP-1,2-ditetradec-7-enoylglycerol + Glycerol 3-phosphate -> CMP + proton + Phosphatidylglycerophosphate (ditetradec-7-enoyl, n-C14:1) in the cytosol. Phosphatidylglycerol synthase (n-C14:1) (EC 2.7.8.5), encoded by SAUG_RS14470.
- 1-tetradec-7-enoyl-sn-glycerol 3-phosphate + Water -> Glycerol 3-phosphate + proton + tetradecenoate (n-C14:1) in the cytosol. Lysophospholipase L1 (2-acylglycerophosphotidate, n-C14:1) (EC 3.1.1.5), encoded by SAUG_RS14560 or SAUG_RS17070.
- Glycerol 3-phosphate + Palmitoyl-ACP (n-C16:0ACP) -> 1-hexadecanoyl-sn-glycerol 3-phosphate + acyl carrier protein in the cytosol. glycerol-3-phosphate acyltransferase (C16:0) (EC 2.3.1.15), encoded by SAUG_RS14165 and SAUG_RS14850.
- 1-hexadecanoyl-sn-glycerol 3-phosphate + Palmitoyl-CoA (n-C16:0CoA) -> Coenzyme A + 1,2-dihexadecanoyl-sn-glycerol 3-phosphate in the cytosol. palmitoyl-1-acylglycerol-3-phosphate O-acyltransferase (EC 2.3.1.51), encoded by SAUG_RS16875.
- CTP + proton + 1,2-dihexadecanoyl-sn-glycerol 3-phosphate -> CDP-1,2-dihexadecanoylglycerol + Diphosphate in the cytosol. CDP-diacylglycerol synthetase (n-C16:0) (EC 2.7.7.41), encoded by SAUG_RS14360.
- CDP-1,2-dihexadecanoylglycerol + Glycerol 3-phosphate -> CMP + proton + Phosphatidylglycerophosphate (dihexadecanoyl, n-C16:0) in the cytosol. Phosphatidylglycerol synthase (n-C16:0) (EC 2.7.8.5), encoded by SAUG_RS14470.
- 1-hexadecanoyl-sn-glycerol 3-phosphate + Palmitoyl-ACP (n-C16:0ACP) -> acyl carrier protein + 1,2-dihexadecanoyl-sn-glycerol 3-phosphate in the cytosol. 1-hexadecanoyl-sn-glycerol 3-phosphate O-acyltransferase (n-C16:0) (EC 2.3.1.51), encoded by SAUG_RS16875.
- 1-hexadecanoyl-sn-glycerol 3-phosphate + Water -> Glycerol 3-phosphate + proton + Hexadecanoate (n-C16:0) in the cytosol. Lysophospholipase L1 (2-acylglycerophosphotidate, n-C16:0) (EC 3.1.1.5), encoded by SAUG_RS17070 or SAUG_RS14560.
- Glycerol 3-phosphate + cis-hexadec-9-enoyl-[acyl-carrier protein] (n-C16:1) -> 1-hexadec-9-enoyl-sn-glycerol 3-phosphate + acyl carrier protein in the cytosol. glycerol-3-phosphate acyltransferase (C16:1) (EC 2.3.1.15), encoded by SAUG_RS14165 and SAUG_RS14850.
- 1-hexadec-9-enoyl-sn-glycerol 3-phosphate + cis-hexadec-9-enoyl-[acyl-carrier protein] (n-C16:1) -> acyl carrier protein + 1,2-dihexadec-9-enoyl-sn-glycerol 3-phosphate in the cytosol. 1-hexadec-7-enoyl-sn-glycerol 3-phosphate O-acyltransferase (n-C16:1) (EC 2.3.1.51), encoded by SAUG_RS16875.
- CTP + proton + 1,2-dihexadec-9-enoyl-sn-glycerol 3-phosphate -> CDP-1,2-dihexadec-9-enoylglycerol + Diphosphate in the cytosol. CDP-diacylglycerol synthetase (n-C16:1) (EC 2.7.7.41), encoded by SAUG_RS14360.
- CDP-1,2-dihexadec-9-enoylglycerol + Glycerol 3-phosphate -> CMP + proton + Phosphatidylglycerophosphate (dihexadec-9-enoyl, n-C16:1) in the cytosol. Phosphatidylglycerol synthase (n-C16:1) (EC 2.7.8.5), encoded by SAUG_RS14470.
- 1-hexadec-9-enoyl-sn-glycerol 3-phosphate + Water -> Glycerol 3-phosphate + proton + Hexadecenoate (n-C16:1) in the cytosol. Lysophospholipase L1 (2-acylglycerophosphotidate, n-C16:1) (EC 3.1.1.5), encoded by SAUG_RS14560 or SAUG_RS17070.
- Glycerol 3-phosphate + Octadecanoyl-ACP (n-C18:0ACP) -> 1-octadecanoyl-sn-glycerol 3-phosphate + acyl carrier protein in the cytosol. glycerol-3-phosphate acyltransferase (C18:0) (EC 2.3.1.15), encoded by SAUG_RS14850 and SAUG_RS14165.
- 1-octadecanoyl-sn-glycerol 3-phosphate + Octadecanoyl-ACP (n-C18:0ACP) -> acyl carrier protein + 1,2-dioctadecanoyl-sn-glycerol 3-phosphate in the cytosol. 1-octadecanoyl-sn-glycerol 3-phosphate O-acyltransferase (n-C18:0) (EC 2.3.1.51), encoded by SAUG_RS16875.
- Water + 1,2-dioctadecanoyl-sn-glycerol 3-phosphate -> 1,2-Diacyl-sn-glycerol (dioctadecanoyl, n-C18:0) + hydrogenphosphate in the cytosol. Phosphatidate phosphatase (n-C18:0) (EC 3.1.3.4), no gene assigned.
- 1,2-Diacyl-sn-glycerol (dioctadecanoyl, n-C18:0) + ATP -> ADP + proton + 1,2-dioctadecanoyl-sn-glycerol 3-phosphate in the cytosol. diacylglycerol kinase (n-C18:0) (EC 2.7.1.107), encoded by SAUG_RS16030.
- 1-octadecanoyl-sn-glycerol 3-phosphate + Water -> Glycerol 3-phosphate + proton + octadecanoate (n-C18:0) in the cytosol. Lysophospholipase L1 (2-acylglycerophosphotidate, n-C18:0) (EC 3.1.1.5), encoded by SAUG_RS17070 or SAUG_RS14560.
- Glycerol 3-phosphate + cis-octadec-11-enoyl-[acyl-carrier protein] (n-C18:1) -> 1-octadec-11-enoyl-sn-glycerol 3-phosphate + acyl carrier protein in the cytosol. glycerol-3-phosphate acyltransferase (C18:1) (EC 2.3.1.15), encoded by SAUG_RS14850 and SAUG_RS14165.
- 1-octadec-11-enoyl-sn-glycerol 3-phosphate + cis-octadec-11-enoyl-[acyl-carrier protein] (n-C18:1) -> acyl carrier protein + 1,2-dioctadec-11-enoyl-sn-glycerol 3-phosphate in the cytosol. 1-octadec-7-enoyl-sn-glycerol 3-phosphate O-acyltransferase (n-C18:1) (EC 2.3.1.51), encoded by SAUG_RS16875.
- CTP + proton + 1,2-dioctadec-11-enoyl-sn-glycerol 3-phosphate -> CDP-1,2-dioctadec-11-enoylglycerol + Diphosphate in the cytosol. CDP-diacylglycerol synthetase (n-C18:1) (EC 2.7.7.41), encoded by SAUG_RS14360.
- CDP-1,2-dioctadec-11-enoylglycerol + Glycerol 3-phosphate -> CMP + proton + Phosphatidylglycerophosphate (dioctadec-11-enoyl, n-C18:1) in the cytosol. Phosphatidylglycerol synthase (n-C18:1) (EC 2.7.8.5), encoded by SAUG_RS14470.
- 1-octadec-11-enoyl-sn-glycerol 3-phosphate + Water -> Glycerol 3-phosphate + proton + octadecenoate (n-C18:1) in the cytosol. Lysophospholipase L1 (2-acylglycerophosphotidate, n-C18:1) (EC 3.1.1.5), encoded by SAUG_RS17070 or SAUG_RS14560.
- fa4coa,Anteiso-C15:0 CoA Anteisopentadecanoyl-CoA + Glycerol 3-phosphate + proton -> 1-anteisopentadecanoyl-sn-glycerol 3-phosphate (12-methyl-tetradecanoyl, anteiso-C15) + Coenzyme A in the cytosol. anteisopentadecanoyl-glycerol-3-phosphate O-acyltransferase (EC 2.3.1.15), encoded by SAUG_RS14850 and SAUG_RS14165.
- 1-anteisopentadecanoyl-sn-glycerol 3-phosphate (12-methyl-tetradecanoyl, anteiso-C15) + fa4coa,Anteiso-C15:0 CoA Anteisopentadecanoyl-CoA -> Coenzyme A + proton + 1,2-dianteisopentadecanoyl-sn-glycerol 3-phosphate (12-methyl-tetradecanoyl, anteiso-C15) in the cytosol. anteisopentadecanoyl-1-acylglycerol-3-phosphate O-acyltransferase (EC 2.3.1.51), encoded by SAUG_RS16875.
- CTP + proton + 1,2-dianteisopentadecanoyl-sn-glycerol 3-phosphate (12-methyl-tetradecanoyl, anteiso-C15) -> CDP-1,2-dianteisopentadecanoylglycerol (12-methyl-tetradecanoyl, anteiso-C15) + Diphosphate in the cytosol. anteisopentadecanoyl-phosphatidate cytidylyltransferase (EC 2.7.7.41), encoded by SAUG_RS14360.
- CDP-1,2-dianteisopentadecanoylglycerol (12-methyl-tetradecanoyl, anteiso-C15) + Glycerol 3-phosphate -> CMP + proton + Phosphatidylglycerophosphate (12-methyl-tetradecanoyl, anteiso-C15) in the cytosol. anteisopentadecanoyl-CDPdiacylglycerolsn-glycerol-3-phosphate 3-phosphatidyltransferase (EC 2.7.8.5), encoded by SAUG_RS14470.
- fa12coa,Anteiso-C17:0 CoA Anteisoheptadecanoyl-CoA + Glycerol 3-phosphate -> 1-anteisoheptadecanoyl-sn-glycerol 3-phosphate (14-methyl-hexadecanoyl, anteiso-C17) + Coenzyme A in the cytosol. anteisoheptadecanoyl-glycerol-3-phosphate O-acyltransferase (EC 2.3.1.15), encoded by SAUG_RS14850 and SAUG_RS14165.
- 1-anteisoheptadecanoyl-sn-glycerol 3-phosphate (14-methyl-hexadecanoyl, anteiso-C17) + fa12coa,Anteiso-C17:0 CoA Anteisoheptadecanoyl-CoA -> Coenzyme A + 1,2-dianteisoheptadecanoyl-sn-glycerol 3-phosphate (14-methyl-hexadecanoyl, anteiso-C17) in the cytosol. anteisoheptadecanoyl-1-acylglycerol-3-phosphate O-acyltransferase (EC 2.3.1.51), encoded by SAUG_RS16875.
- CTP + proton + 1,2-dianteisoheptadecanoyl-sn-glycerol 3-phosphate (14-methyl-hexadecanoyl, anteiso-C17) -> CDP-1,2-dianteisoheptadecanoylglycerol (14-methyl-hexadecanoyl, anteiso-C17) + Diphosphate in the cytosol. anteisoheptadecanoyl-phosphatidate cytidylyltransferase (EC 2.7.7.41), encoded by SAUG_RS14360.
- CDP-1,2-dianteisoheptadecanoylglycerol (14-methyl-hexadecanoyl, anteiso-C17) + Glycerol 3-phosphate -> CMP + proton + Phosphatidylglycerophosphate (14-methyl-hexadecanoyl, anteiso-C17) in the cytosol. anteisoheptadecanoyl-CDPdiacylglycerolsn-glycerol-3-phosphate 3-phosphatidyltransferase (EC 2.7.8.5), encoded by SAUG_RS14470.
- Water + Phosphatidylglycerophosphate (14-methyl-hexadecanoyl, anteiso-C17) -> Phosphatidylglycerol (14-methyl-hexadecanoyl, anteiso-C17) + hydrogenphosphate in the cytosol. anteisoheptadecanoyl-Phosphatidylglycerophosphate phosphohydrolase (EC 3.1.3.27), no gene assigned.
- CDP-1,2-dianteisoheptadecanoylglycerol (14-methyl-hexadecanoyl, anteiso-C17) + L-serine -> CMP + proton + Phosphatidylserine (14-methyl-hexadecanoyl, anteiso-C17) in the cytosol. anteisoheptadecanoyl-CDPdiacylglycerol-serine O-phosphatidyltransferase (EC 2.7.8.8), no gene assigned.
- proton + Phosphatidylserine (14-methyl-hexadecanoyl, anteiso-C17) -> Carbon dioxide + Phosphatidylethanolamine (14-methyl-hexadecanoyl, anteiso-C17) in the cytosol. anteisoheptadecanoyl-phosphatidylserine decarboxylase (EC 4.1.1.65), no gene assigned.
- Water + 1,2-dianteisoheptadecanoyl-sn-glycerol 3-phosphate (14-methyl-hexadecanoyl, anteiso-C17) -> 1,2-Dianteisoheptadecanoyl-sn-glycerol + hydrogenphosphate in the cytosol. anteisoheptadecanoyl-phosphatidic acid phosphatase (EC 3.1.3.4), no gene assigned.
- 1,2-Dianteisoheptadecanoyl-sn-glycerol + UDPglucose <-> proton + Monoglucosyl-1,2 dianteisoheptadecanoylglycerol + UDP in the cytosol. anteisoheptadecanoyl-UDP-glucosyltransferase (monoglucosyl), encoded by SAUG_RS13090.
- Monoglucosyl-1,2 dianteisoheptadecanoylglycerol + UDPglucose <-> Diglucosyl-1,2 dianteisoheptadecanoylglycerol + proton + UDP in the cytosol. anteisoheptadecanoyl-UDP-glucosyltransferase (diglucosyl), encoded by SAUG_RS13090.
- 1,2-Dianteisoheptadecanoyl-sn-glycerol + ATP -> ADP + proton + 1,2-dianteisoheptadecanoyl-sn-glycerol 3-phosphate (14-methyl-hexadecanoyl, anteiso-C17) in the cytosol. anteisoheptadecanoyl-Diacylglycerol kinase (EC 2.7.1.107), encoded by SAUG_RS16030.
- Glycerol 3-phosphate + proton + fa1coa,Iso-C14:0 CoA Isotetradecanoyl-CoA -> 1-isotetradecanoyl-sn-glycerol 3-phosphate (12-methyl-tridecanoyl, iso-C14) + Coenzyme A in the cytosol. isotetradecanoyl-glycerol-3-phosphate O-acyltransferase (EC 2.3.1.15), encoded by SAUG_RS14165 and SAUG_RS14850.
- 1-isotetradecanoyl-sn-glycerol 3-phosphate (12-methyl-tridecanoyl, iso-C14) + fa1coa,Iso-C14:0 CoA Isotetradecanoyl-CoA -> Coenzyme A + proton + 1,2-diisotetradecanoyl-sn-glycerol 3-phosphate (12-methyl-tridecanoyl, iso-C14) in the cytosol. isotetradecanoyl-1-acylglycerol-3-phosphate O-acyltransferase (EC 2.3.1.51), encoded by SAUG_RS16875.
- CTP + proton + 1,2-diisotetradecanoyl-sn-glycerol 3-phosphate (12-methyl-tridecanoyl, iso-C14) -> CDP-1,2-diisotetradecanoylglycerol (12-methyl-tridecanoyl, iso-C14) + Diphosphate in the cytosol. isotetradecanoyl-phosphatidate cytidylyltransferase (EC 2.7.7.41), encoded by SAUG_RS14360.
- CDP-1,2-diisotetradecanoylglycerol (12-methyl-tridecanoyl, iso-C14) + Glycerol 3-phosphate -> CMP + proton + Phosphatidylglycerophosphate (12-methyltridecanoyl, iso-C14) in the cytosol. isotetradecanoyl-CDPdiacylglycerolsn-glycerol-3-phosphate 3-phosphatidyltransferase (EC 2.7.8.5), encoded by SAUG_RS14470.

Subsystem: Glycerophospholipid metabolism